De Novo Triacylglycerol Biosynthesis TG(18:0/22:4(7Z,10Z,13Z,16Z)/18:1(9Z)) (SMP0018678, PW019553)

Organism: Homo sapiens
Category: Metabolite Pathway / Metabolic

Description:
A triglyceride (TG, triacylglycerol, TAG, or triacylglyceride) is an ester derived from glycerol and three fatty acids. Triglycerides are the main constituents of body fat in humans and other animals, as well as vegetable fat. They are also present in the blood to enable the bidirectional transference of adipose fat and blood glucose from the liver, and are a major component of human skin oils. (Wikipedia) De novo biosynthesis of triglycerides is also known as the phosphatidic acid pathway, and it is mainly associated with the liver and adipose tissue. All membrane-localized enzymes are coloured dark green in the image. First, dihydroxyacetone phosphate (or glycerone phosphate) from glycolysis is used by the cytosolic enzyme glycerol-3-phosphate dehydrogenase [NAD(+)] to synthesize sn-glycerol 3-phosphate. Second, the mitochondrial outer membrane enzyme glycerol-3-phosphate acyltransferase esterifies an acyl-group to the sn-1 position of sn-glycerol 3-phosphate to form 1-acyl-sn-glycerol 3-phosphate (lysophosphatidic acid or LPA). The next three steps are localized to the endoplasmic reticulum membrane. The enzyme 1-acyl-sn-glycerol-3-phosphate acyltransferase converts LPA into phosphatidic acid (1,2-diacyl-sn-glycerol 3-phosphate) by esterifying an acyl-group to the sn-2 position of the glycerol backbone. Next, magnesium-dependent phosphatidate phosphatase catalyzes the conversion of phosphatidic acid into diacylglycerol. Last, the enzyme diacylglycerol O-acyltransferase synthesizes triacylglycerol from diacylglycerol and a fatty acyl-CoA.

Proteins:
Glycerol-3-phosphate acyltransferase 1, mitochondrial (GPAM, Q9HCL2); Glycerol-3-phosphate dehydrogenase [NAD(+)], cytoplasmic (GPD1, P21695); 1-acyl-sn-glycerol-3-phosphate acyltransferase alpha (AGPAT1, Q99943); Diacylglycerol O-acyltransferase 1 (DGAT1, O75907); Phosphatidate phosphatase LPIN1 (LPIN1, Q14693)

Metabolites:
Adrenoyl-CoA; Coenzyme A; DG(18:0/22:4(7Z,10Z,13Z,16Z)/0:0); Dihydroxyacetone phosphate; Glycerol 3-phosphate; Hydrogen Ion; LPA(18:0/0:0); NAD; NADH; Oleoyl-CoA; PA(18:0/22:4(7Z,10Z,13Z,16Z)); Phosphate; Stearoyl-CoA; TG(18:0/22:4(7Z,10Z,13Z,16Z)/18:1(9Z)); Water

Reactions and transport:
1. NADH + Dihydroxyacetone phosphate + Hydrogen Ion => NAD + Glycerol 3-phosphate; catalyst: Glycerol-3-phosphate dehydrogenase [NAD(+)], cytoplasmic (GPD1)
2. Stearoyl-CoA + Glycerol 3-phosphate => Coenzyme A + LPA(18:0/0:0); catalyst: Glycerol-3-phosphate acyltransferase 1, mitochondrial (GPAM)
3. LPA(18:0/0:0) + Adrenoyl-CoA => Coenzyme A + PA(18:0/22:4(7Z,10Z,13Z,16Z)); catalyst: 1-acyl-sn-glycerol-3-phosphate acyltransferase alpha (AGPAT1)
4. Water + PA(18:0/22:4(7Z,10Z,13Z,16Z)) => DG(18:0/22:4(7Z,10Z,13Z,16Z)/0:0) + Phosphate; catalyst: Phosphatidate phosphatase LPIN1 (LPIN1)
5. Oleoyl-CoA + DG(18:0/22:4(7Z,10Z,13Z,16Z)/0:0) => Coenzyme A + TG(18:0/22:4(7Z,10Z,13Z,16Z)/18:1(9Z)); catalyst: Diacylglycerol O-acyltransferase 1 (DGAT1)

Linked pathways:
Glycolysis via Dihydroxyacetone phosphate

References:
PMID 18238778, PMID 21873652, PMID 16214399, PMID 8944226, PMID 24549054, PMID 7772607, PMID 14702039, PMID 17974005